A KEGG organism pathway
Organism: Cellulomonas sp. JZ18 (Prokaryotes > Bacteria > Actinomycetota > Cellulomonas)
Derived from the reference map by orthology, which does not show that the pathway is active here.
Only part of this genome's gene assignments is listed here.

Reactions:
* cis-beta-D-Glucosyl-2-hydroxycinnamate => cis-2-Hydroxycinnamate. cis-beta-D-Glucosyl-2-hydroxycinnamate + H2O <=> cis-2-Hydroxycinnamate + D-Glucose (R04998, EC 3.2.1.21). Catalysed by beta-glucosidase: GC089_16300; beta-glucosidase: GC089_13195.

Name of this pathway: Biosynthesis of various plant secondary metabolites - Cellulomonas sp. JZ18
KEGG pathway cej00999
Class: Metabolism > Biosynthesis of other secondary metabolites
